Mannan Metabolism in Actinoplanes sp. OR16
Subsystem of Actinoplanes_sp_OR16_lcp (mifne/co-cultivation-metabolic-atlas), a genome-scale metabolic model of Actinoplanes sp. OR16. It holds 7 reactions and 2 genes.
The model file names no subsystems; reactions are grouped by the subsystem or pathway that their identifiers have in BiGG, VMH, KEGG or MetaCyc, so a group may be only a fragment of its pathway.

reaction | equation | compartment | EC | gene rule | PMID
Hydrolysis of galactomannan | Galactomannan(n=4 repeat units mannose, alpha-1,4 man) + 3 H2O -> D-Galactose + 3 D-Mannose | cytosol | - | ACTI_74880 and ACTI_84600 | -
Hydrolysis of galactomannan | Galactomannan(n=6 repeat units mannose, alpha-1,4 man) + 5 H2O -> 2 D-Galactose + 4 D-Mannose | cytosol | - | ACTI_74880 and ACTI_84600 | -
Hydrolysis of glucomannan | Glucomannan (n=4 repeat units, glc beta-1,4 man) + 3 H2O -> D-Glucose + 3 D-Mannose | cytosol | - | ACTI_74880 and ACTI_84600 | -
Hydrolysis of glucomannan | Glucomannan (n=6 repeat units, glc beta-1,4 man) + 5 H2O -> 2 D-Glucose + 4 D-Mannose | cytosol | - | ACTI_74880 and ACTI_84600 | -
Mannase | H2O + Mannotetraose -> D-Mannose + Mannotriose (beta-1,4) | cytosol | - | ACTI_84600 | -
Mannase | H2O + Mannotriose (beta-1,4) -> D-Mannose + Mannobiose (beta-1,4) | cytosol | - | ACTI_84600 | -
Mannase | H2O + Mannobiose (beta-1,4) -> 2 D-Mannose | cytosol | - | ACTI_84600 | -